AGORA2 Escherichia coli O104 H4 str H112180283: Methionine and cysteine metabolism
Organism: Escherichia coli O104 H4 str H112180283
20 reactions and 24 genes.

- 5 Methyltetrahydropteroyltri L glutamate + S-Adenosyl-L-homocysteine + H+ <-> S-Adenosyl-L-methionine + Tetrahydropteroyltri L glutamate in the cytosol. Methyltransferase (EC 2.1.1.-), encoded by Escherichia_coli_O104_H4_str_H112180283__.RAST.CDS.609. MetaNetX MNXR29256.
- S-Adenosyl-L-homocysteine + H2O <-> Adenine + S-Ribosyl-L-homocysteine in the cytosol. S-adenosylhomocysteine nucleosidase reversible (EC 3.2.2.9), encoded by Escherichia_coli_O104_H4_str_H112180283__.RAST.CDS.5419 and Escherichia_coli_O104_H4_str_H112180283__.RAST.CDS.5419. MetaNetX MNXR579.
- S-Ribosyl-L-homocysteine -> 4,5-dihydroxy-2,3-pentanedione + L-homocysteine in the cytosol. S-ribosylhomocysteine cleavage enzyme (EC 4.4.1.21), encoded by Escherichia_coli_O104_H4_str_H112180283__.RAST.CDS.2054. MetaNetX MNXR4623.
- L-homocysteine + L-serine -> L-cystathionine + H2O in the cytosol. Cystathionine Beta-Synthase (EC 4.2.1.22), encoded by 1038927.7.3829_5.peg or 1038927.7.3835_7.peg. Rhea 10115; KEGG R01290; MetaNetX MNXR97019.
- L-cystathionine + H2O -> L-homocysteine + Ammonium + Pyruvate in the cytosol. cystathionine b-lyase (EC 4.4.1.8), encoded by 1038927.7.276_18.peg. MetaNetX MNXR93712.
- 5-Methyltetrahydrofolate + L-homocysteine -> H+ + L-methionine + 5,6,7,8-Tetrahydrofolate in the cytosol. Methionine Synthase (EC 2.1.1.13), encoded by 1038927.7.2406.peg. Rhea 11175; KEGG R00946; MetaNetX MNXR101481.
- ATP + H2O + L-methionine -> S-Adenosyl-L-methionine + phosphate + Diphosphate in the cytosol. Methionine Adenosyltransferase (EC 2.5.1.6), encoded by Escherichia_coli_O104_H4_str_H112180283__.RAST.CDS.1713. Rhea 21083; KEGG R00177; MetaNetX MNXR101407.
- L-Methionine Sulfoxide + Reduced thioredoxin <-> H2O + L-methionine + Oxidized thioredoxin in the cytosol. L-methionine-S-oxide reductase, reversible (EC 1.8.4.13, 1.8.4.14), encoded by Escherichia_coli_O104_H4_str_H112180283__.RAST.CDS.5885. MetaNetX MNXR83306.
- O-Acetyl-L-serine + Reduced thioredoxin + thiosulfate(2-) <-> Acetate + L-cysteine + H+ + Sulfite + Oxidized thioredoxin in the cytosol. cysteine synthase (Thiosulfate) (EC 2.5.1.47), encoded by Escherichia_coli_O104_H4_str_H112180283__.RAST.CDS.2322. MetaNetX MNXR82091.
- L-cysteine + H2O -> Hydrogen sulfide + Ammonium + Pyruvate in the cytosol. Cysteine Desulfhydrase (EC 4.4.1.1), encoded by Escherichia_coli_O104_H4_str_H112180283__.RAST.CDS.1540. MetaNetX MNXR82085.
- O-Acetyl-L-serine + Hydrogen sulfide -> Acetate + L-cysteine + H+ in the cytosol. cysteine synthase (EC 2.5.1.47), encoded by 1038927.7.3829_5.peg or 1038927.7.3835_7.peg. MetaNetX MNXR30965.
- O-Acetyl-L-homoserine + L-cysteine -> Acetate + L-cystathionine + H+ in the cytosol. O-Acetyl-L-homoserine succinate-lyase (adding cysteine) (EC 2.5.1.48), encoded by 1038927.7.1218.peg. MetaNetX MNXR79604.
- L-cysteine + O-Succinyl-L-homoserine <-> L-cystathionine + H+ + Succinate in the cytosol. O-succinylhomoserine lyase reversible (EC 4.2.99.9), encoded by Escherichia_coli_O104_H4_str_H112180283__.RAST.CDS.390. MetaNetX MNXR15065.
- H2O + O-Succinyl-L-homoserine <-> 2-Oxobutanoate + H+ + Ammonium + Succinate in the cytosol. O-succinylhomoserine lyase (elimination), reversible (EC 4.2.99.9), encoded by Escherichia_coli_O104_H4_str_H112180283__.RAST.CDS.390. MetaNetX MNXR84197.
- 5 Methyltetrahydropteroyltri L glutamate + L-homocysteine -> L-methionine + Tetrahydropteroyltri L glutamate in the cytosol. 5 methyltetrahydropteroyltriglutamate homocysteine S methyltransferase (EC 2.1.1.14), encoded by 1038927.7.4704_18.peg. MetaNetX MNXR7613.
- L-homoserine + Succinyl-CoA -> CoA + O-Succinyl-L-homoserine in the cytosol. homoserine O-succinyltransferase (EC 2.3.1.46), encoded by 1038927.7.2400.peg. MetaNetX MNXR3051.
- Phosphoadenosine phosphosulfate + Reduced thioredoxin -> 2 H+ + adenosine 3,5-bismonophosphate(4-) + Sulfite + Oxidized thioredoxin in the cytosol. RE3009C, encoded by Escherichia_coli_O104_H4_str_H112180283__.RAST.CDS.1946 and unknown gene. MetaNetX MNXR83571.
- Acetyl-CoA + L-serine -> O-Acetyl-L-serine + CoA in the cytosol. Serine acetyltransferase (EC 2.3.1.30), encoded by 1038927.7.4449_4.peg or 1038927.7.4834_1.peg or 1038927.7.750_1.peg. MetaNetX MNXR4808.
- 2-keto-4-methylthiobutyrate + L-glutamate -> 2-Oxoglutarate + L-methionine in the cytosol. 2-keto-4-methylthiobutyrate transamination (EC 2.6.1.5, 2.6.1.57), encoded by Escherichia_coli_O104_H4_str_H112180283__.RAST.CDS.4897 or Escherichia_coli_O104_H4_str_H112180283__.RAST.CDS.4898. KEGG R07396; MetaNetX MNXR95923.
- L-serine -> Ammonium + Pyruvate in the cytosol. L-Serine Ammonia-Lyase Ec:4.3.1.17, encoded by (Escherichia_coli_O104_H4_str_H112180283__.RAST.CDS.1911 or Escherichia_coli_O104_H4_str_H112180283__.RAST.CDS.1440 or Escherichia_coli_O104_H4_str_H112180283__.RAST.CDS.3140) and (Escherichia_coli_O104_H4_str_H112180283__.RAST.CDS.1911 or Escherichia_coli_O104_H4_str_H112180283__.RAST.CDS.1440 or Escherichia_coli_O104_H4_str_H112180283__.RAST.CDS.3140). MetaNetX MNXR84190.

Genes: Escherichia_coli_O104_H4_str_H112180283__.RAST.CDS.609, Escherichia_coli_O104_H4_str_H112180283__.RAST.CDS.5419, Escherichia_coli_O104_H4_str_H112180283__.RAST.CDS.1540, 1038927.7.3829_5.peg, 1038927.7.3835_7.peg, Escherichia_coli_O104_H4_str_H112180283__.RAST.CDS.2322, 1038927.7.276_18.peg, 1038927.7.2400.peg, Escherichia_coli_O104_H4_str_H112180283__.RAST.CDS.1713, 1038927.7.1218.peg, 1038927.7.2406.peg, Escherichia_coli_O104_H4_str_H112180283__.RAST.CDS.5885, 1038927.7.4704_18.peg, Escherichia_coli_O104_H4_str_H112180283__.RAST.CDS.1946, Escherichia_coli_O104_H4_str_H112180283__.RAST.CDS.2054, 1038927.7.4449_4.peg, 1038927.7.4834_1.peg, 1038927.7.750_1.peg, Escherichia_coli_O104_H4_str_H112180283__.RAST.CDS.390, Escherichia_coli_O104_H4_str_H112180283__.RAST.CDS.4897, Escherichia_coli_O104_H4_str_H112180283__.RAST.CDS.4898, Escherichia_coli_O104_H4_str_H112180283__.RAST.CDS.1911, Escherichia_coli_O104_H4_str_H112180283__.RAST.CDS.1440, Escherichia_coli_O104_H4_str_H112180283__.RAST.CDS.3140